One subsystem of Automatically generated model for Zebrafish-Full-het - Zebrafish-Full-het (SimonLammmm/ad-pd-retinoid), a genome-scale metabolic model of an organism or community that the file does not name: 3 reactions.
The model file names no subsystems; reactions are grouped by the subsystem or pathway that their identifiers have in BiGG, VMH, KEGG or MetaCyc, so a group may be only a fragment of its pathway.

1. Transport of UDP [nuclear membrane]
   UDP [cytoplasm] => UDP [nucleoplasm]

2. Transport of GDP [nuclear membrane]
   GDP [cytoplasm] => GDP [nucleoplasm]

3. Transport of CDP [nuclear membrane]
   CDP [cytoplasm] => CDP [nucleoplasm]

Subsystem: Transport, Nuclear